A KEGG organism pathway
Organism: Rhodococcus sp. P1Y (Prokaryotes > Bacteria > Actinomycetota > Rhodococcus)
Derived from the reference map by orthology, which does not show that the pathway is active here.

Reaction sequence 1 (genes listed for only part of it)
1. Chorismate <=> Isochorismate (R01717, EC 5.4.4.2). Catalysed by isochorismate synthase: D8W71_26280.
2. Isochorismate => 2-Succinyl-5-enolpyruvyl-6-hydroxy-3-cyclohexene-1-carboxylate. Isochorismate + 2-Oxoglutarate <=> 2-Succinyl-5-enolpyruvyl-6-hydroxy-3-cyclohexene-1-carboxylate + CO2 (R08165, EC 2.2.1.9). Catalysed by 2-succinyl-5-enolpyruvyl-6-hydroxy-3-cyclohexene-1-carboxylate synthase: D8W71_24935.
3. 2-Succinyl-5-enolpyruvyl-6-hydroxy-3-cyclohexene-1-carboxylate => (1R,6R)-6-Hydroxy-2-succinylcyclohexa-2,4-diene-1-carboxylate. Reaction R08166. No gene is listed for this step.
4. (1R,6R)-6-Hydroxy-2-succinylcyclohexa-2,4-diene-1-carboxylate => 2-Succinylbenzoate. 2-Succinylbenzoate + H2O <=> (1R,6R)-6-Hydroxy-2-succinylcyclohexa-2,4-diene-1-carboxylate (R04031, EC 4.2.1.113). Catalysed by o-succinylbenzoate synthase: D8W71_24960.
5. 2-Succinylbenzoate => 2-Succinylbenzoyl-CoA. ATP + 2-Succinylbenzoate + CoA <=> AMP + Diphosphate + 2-Succinylbenzoyl-CoA (R04030, EC 6.2.1.26). Catalysed by o-succinylbenzoate---CoA ligase: D8W71_25020.
6. 2-Succinylbenzoyl-CoA <=> 1,4-Dihydroxy-2-naphthoyl-CoA. 2-Succinylbenzoyl-CoA <=> 1,4-Dihydroxy-2-naphthoyl-CoA + H2O (R07263, EC 4.1.3.36). Catalysed by naphthoate synthase: D8W71_24970, D8W71_26535.
7. 1,4-Dihydroxy-2-naphthoyl-CoA => 1,4-Dihydroxy-2-naphthoate. 1,4-Dihydroxy-2-naphthoyl-CoA + H2O <=> 1,4-Dihydroxy-2-naphthoate + CoA (R07262, EC 3.1.2.28). Catalysed by 1,4-dihydroxy-2-naphthoyl-CoA hydrolase: D8W71_17480.
8. 1,4-Dihydroxy-2-naphthoate + all-trans-Polyprenyl diphosphate => Demethylmenaquinol. all-trans-Polyprenyl diphosphate + 1,4-Dihydroxy-2-naphthoate <=> Demethylmenaquinol + Diphosphate + CO2 (R10757, EC 2.5.1.74). Catalysed by 1,4-dihydroxy-2-naphthoate polyprenyltransferase: D8W71_25040.
9. Demethylmenaquinol => Menaquinol. Demethylmenaquinol + S-Adenosyl-L-methionine <=> Menaquinol + S-Adenosyl-L-homocysteine (R09736, EC 2.1.1.163). Catalysed by demethylmenaquinone methyltransferase / 2-methoxy-6-polyprenyl-1,4-benzoquinol methylase: D8W71_24910.

Further reactions
* 2-Methoxy-6-all-trans-polyprenyl-1,4-benzoquinol => 5-Methoxy-2-methyl-3-(all-trans-polyprenyl)benzene-1,4-diol. S-Adenosyl-L-methionine + 2-Methoxy-6-all-trans-polyprenyl-1,4-benzoquinol <=> S-Adenosyl-L-homocysteine + 5-Methoxy-2-methyl-3-(all-trans-polyprenyl)benzene-1,4-diol (R09737, EC 2.1.1.201). Catalysed by demethylmenaquinone methyltransferase / 2-methoxy-6-polyprenyl-1,4-benzoquinol methylase: D8W71_24910.
* Phylloquinone => Phylloquinol. Phylloquinone + NADH + H+ <=> Phylloquinol + NAD+ (R03816, EC 1.6.5.2). Catalysed by NAD(P)H dehydrogenase (quinone): D8W71_04110, D8W71_07635; NAD(P)H dehydrogenase (quinone): D8W71_08865.
* Menaquinone => Menaquinol. Menaquinone + H+ + NADH <=> Menaquinol + NAD+ (R02964, EC 1.6.5.2). Catalysed by NAD(P)H dehydrogenase (quinone): D8W71_04110, D8W71_07635; NAD(P)H dehydrogenase (quinone): D8W71_08865.
* 2-Polyprenyl-6-methoxy-1,4-benzoquinone + S-Adenosyl-L-methionine <=> 2-Polyprenyl-3-methyl-6-methoxy-1,4-benzoquinone + S-Adenosyl-L-homocysteine (R08774). Catalysed by demethylmenaquinone methyltransferase / 2-methoxy-6-polyprenyl-1,4-benzoquinol methylase: D8W71_24910.

The pathway described above: Ubiquinone and other terpenoid-quinone biosynthesis - Rhodococcus sp. P1Y
KEGG pathway rhop00130
Class: Metabolism > Metabolism of cofactors and vitamins

Ubiquinone (UQ), also called coenzyme Q, and plastoquinone (PQ) are electron carriers in oxidative phosphorylation and photosynthesis, respectively. The quinoid nucleus of ubiquinone is derived from the shikimate pathway; 4-hydroxybenzoate is directly formed from chorismate in bacteria, while it can be formed from either chorismate or tyrosine in yeast. The following biosynthesis of terpenoid moiety involves reactions of prenylation, decarboxylation, and three hydroxylations alternating with three methylations. The order of these reactions are somewhat different between bacteria and yeast. Phylloquinone (vitamin K1), menaquinone (vitamin K2), and tocopherol (vitamin E) are fat-soluble vitamins. Phylloquinone is a compound present in all photosynthetic plants serving as a cofactor for photosystem I-mediated electron transport. Menaquinone is an obligatory component of the electron-transfer pathway in bacteria.
